One subsystem of S29_minglc_871_04-11-2021 (andreas-wagner-uzh/community-assembly-2022), a genome-scale metabolic model of an organism or community that the file does not name: 9 reactions.
The model file names no subsystems; reactions are grouped by the subsystem or pathway that their identifiers have in BiGG, VMH, KEGG or MetaCyc, so a group may be only a fragment of its pathway.

1. (3R)-3-Hydroxybutanoyl-CoA hydro-lyase
   (R)-3-Hydroxybutanoyl-CoA ⇌ H2O + b2coa  (cytosol)

2. Oxalate:CoA ligase (AMP-forming)
   ATP + CoA + oxa → PPi + AMP + oxalcoa  (cytosol)

3. Succinyl-CoA:oxalate CoA-transferase
   Succinyl-CoA + oxa ⇌ Succinate + oxalcoa  (cytosol)

4. D-Glycerate:NADP+ oxidoreductase (carboxylating)
   NADP + CO2 + glyc-R → NADPH + H+ + Oxaloglycolate  (cytosol)

5. rxn02243
   Dihydroxyfumarate ⇌ Oxaloglycolate  (cytosol)

6. Formate:NAD+ oxidoreductase
   NAD + for → NADH + CO2 + H+  (cytosol)

7. Hydroxypyruvate carboxy-lyase
   hpyr → CO2 + gcald  (cytosol)

8. (S)-2-Hydroxy-acid:oxygen 2-oxidoreductase
   O2 + glyclt → H2O2 + glx  (cytosol)

9. D-Glycerate:NAD+ oxidoreductase (carboxylating)
   NAD + CO2 + glyc-R → NADH + H+ + Oxaloglycolate  (cytosol)

Subsystem: Glyoxylate and dicarboxylate metabolism